bin5.mdl (vicru93/Community-scale-metabolic-modelling-in-AD), a genome-scale metabolic model of an organism or community that the file does not name: subsystems with one or two reactions
The model file names no subsystems; reactions are grouped by the subsystem or pathway that their identifiers have in BiGG, VMH, KEGG or MetaCyc, so a group may be only a fragment of its pathway.

Amino Acid Metabolism
- H2O + gly-asp-L ⇌ Glycine + L-Aspartate in the cytosol. aminopeptidase (EC 3.4.13.18), encoded by (bin5.fa_assembly.RAST.CDS.555 and bin5.fa_assembly.RAST.CDS.945 and bin5.fa_assembly.RAST.CDS.945_mRNA and bin5.fa_assembly.RAST.CDS.555_mRNA) or (bin5.fa_assembly.RAST.CDS.1220_mRNA and bin5.fa_assembly.RAST.CDS.1220).
- H2O + gly-glu-L ⇌ L-Glutamate + Glycine in the cytosol. methionyl aminopeptidase, encoded by (bin5.fa_assembly.RAST.CDS.555 and bin5.fa_assembly.RAST.CDS.945 and bin5.fa_assembly.RAST.CDS.945_mRNA and bin5.fa_assembly.RAST.CDS.555_mRNA) or (bin5.fa_assembly.RAST.CDS.1220_mRNA and bin5.fa_assembly.RAST.CDS.1220).

(aminomethyl)phosphonate degradation
- H2O + PPi → 2 Phosphate + H+ in the cytosol. diphosphate phosphohydrolase (EC 3.6.1.1), encoded by bin5.fa_assembly.RAST.CDS.174_mRNA and bin5.fa_assembly.RAST.CDS.174.

Cysteine Metabolism
- H2S2O3 + O-Acetyl-L-serine + trdrd → Acetate + H+ + Sulfite + L-Cysteine + trdox in the cytosol. O3-acetyl-L-serine:thiosulfate 2-amino-2-carboxyethyltransferase (reducing, L-cysteine-forming) (EC 2.5.1.49, 2.5.1.47), encoded by bin5.fa_assembly.RAST.CDS.513 and bin5.fa_assembly.RAST.CDS.513_mRNA.
- H2O + Adenosine 3-5-bisphosphate → Phosphate + AMP in the cytosol. Adenosine 3',5'-bisphosphate 3'-phosphohydrolase (EC 3.1.3.7), encoded by (bin5.fa_assembly.RAST.CDS.743_mRNA and bin5.fa_assembly.RAST.CDS.743) or (bin5.fa_assembly.RAST.CDS.1069 and bin5.fa_assembly.RAST.CDS.1069_mRNA).

Oxidative Phosphorylation
- NADH + H+ + Menaquinone 8 → NAD + Menaquinol 8 in the cytosol. NADH dehydrogenase (menaquinone-8 & 0 protons) (EC 1.6.5.3), encoded by bin5.fa_assembly.RAST.CDS.624 and bin5.fa_assembly.RAST.CDS.624_mRNA and bin5.fa_assembly.RAST.CDS.550_mRNA and bin5.fa_assembly.RAST.CDS.550.
- NADH + H+ + 2-Demethylmenaquinone 8 → NAD + 2-Demethylmenaquinol 8 in the cytosol. quinone reductase (EC 1.6.5.2, 1.6.5.3), encoded by bin5.fa_assembly.RAST.CDS.624 and bin5.fa_assembly.RAST.CDS.624_mRNA and bin5.fa_assembly.RAST.CDS.550_mRNA and bin5.fa_assembly.RAST.CDS.550.

Taurine and hypotaurine metabolism
- ATP + Acetate ⇌ ADP + Acetylphosphate in the cytosol. ATP:acetate phosphotransferase (EC 2.7.2.15, 2.7.2.1), encoded by bin5.fa_assembly.RAST.CDS.83_mRNA and bin5.fa_assembly.RAST.CDS.83.
- Phosphate + Acetyl-CoA ⇌ CoA + Acetylphosphate in the cytosol. acetyl-CoA:phosphate acetyltransferase (EC 2.3.1.8), encoded by bin5.fa_assembly.RAST.CDS.82 and bin5.fa_assembly.RAST.CDS.82_mRNA.

2-deoxy-D-glucose 6-phosphate degradation
- NAD + 2-Deoxy-D-gluconate ⇌ NADH + H+ + 3-Dehydro-2-deoxy-D-gluconate in the cytosol. 2-deoxy-D-gluconate 3-dehydrogenase (EC 1.1.1.125), encoded by bin5.fa_assembly.RAST.CDS.413.

Selenoamino acid metabolism
- H2O + ATP + Selenomethionine → Phosphate + PPi + H+ + Se-Adenosylselenomethionine in the cytosol. ATP:L-selenomethione S-adenosyltransferase (EC 2.5.1.6), encoded by bin5.fa_assembly.RAST.CDS.719 and bin5.fa_assembly.RAST.CDS.719_mRNA.

poly(ribitol phosphate) wall teichoic acid biosynthesis I (B. subtilis)
- UDP-N-acetyl-D-mannosamine + Undecaprenyl diphospho N-acetyl-glucosamine ⇌ UDP + N-Acetyl-beta-D-mannosaminyl-1,4-N-acetyl-D- glucosaminyldiphosphoundecaprenol in the cytosol. UDP-N-acetyl-D-mannosamine:N-acetyl-beta-D-glucosaminyldiphosphoundecaprenol beta-1,4-N-acetylmannosaminyltransferase (EC 2.4.1.187), encoded by bin5.fa_assembly.RAST.CDS.741 and bin5.fa_assembly.RAST.CDS.741_mRNA.

L-lysine biosynthesis I
- Pyruvate + L-Aspartate4-semialdehyde → 2 H2O + H+ + Dihydrodipicolinate in the cytosol. L-Aspartate-4-semialdehyde hydro-lyase (adding pyruvate and cyclizing) (EC 4.2.1.52), encoded by bin5.fa_assembly.RAST.CDS.178 and bin5.fa_assembly.RAST.CDS.178_mRNA.

glycerol degradation I
- Glycerol [cytosol] ⇌ Glycerol [extracellular space]. glycerol transport in/out via diffusion reversible, encoded by bin5.fa_assembly.RAST.CDS.190_mRNA and bin5.fa_assembly.RAST.CDS.190.

Teichoic acid biosynthesis
- Isopentenyldiphosphate + all-trans-Hexaprenyl diphosphate → PPi + H+ + all-trans-Heptaprenyl diphosphate in the cytosol. trans-hexaprenyltranstransferase (EC 2.5.1.-, 2.5.1.30), encoded by bin5.fa_assembly.RAST.CDS.549 and bin5.fa_assembly.RAST.CDS.549_mRNA.

superpathway of phospholipid biosynthesis I (bacteria)
- Glycerol-3-phosphate + strcoa → CoA + 1-octadecanoyl-sn-glycerol 3-phosphate in the cytosol. acyl-CoA:sn-glycerol-3-phosphate 1-O-acyltransferase (EC 2.3.1.15), encoded by bin5.fa_assembly.RAST.CDS.1111 and bin5.fa_assembly.RAST.CDS.1111_mRNA.

Riboflavin metabolism
- ATP + Riboflavin ⇌ ADP + FMN + H+ in the cytosol. ATP:riboflavin 5'-phosphotransferase (EC 2.7.1.26), encoded by bin5.fa_assembly.RAST.CDS.1067.
- ATP + FMN → PPi + FAD in the cytosol. ATP:FMN adenylyltransferase (EC 2.7.7.2), encoded by bin5.fa_assembly.RAST.CDS.1067.

Peptidoglycan Metabolism
- ATP + NH3 + Undecaprenyl-diphospho-N-acetylmuramoyl-(N-acetylglucosamine)-L-alanyl-D-glutamyl-L-lysyl-D-alanyl-D-alanine → ADP + Phosphate + H+ + Undecaprenyl-diphospho-N-acetylmuramoyl-(N-acetylglucosamine)-L-alanyl-D-glutaminyl-L-lysyl-D-alanyl-D-alanine in the cytosol. Undecaprenyl-diphospho-N-acetylmuramoyl-(N-acetylglucosamine)- (EC 6.3.1.2), encoded by bin5.fa_assembly.RAST.CDS.1244_mRNA and bin5.fa_assembly.RAST.CDS.1244.

Purine and Pyrimidine Biosynthesis
- H+ + dATP + GMP ⇌ GDP + dADP in the cytosol. guanylate kinase (GMP:dATP), encoded by bin5.fa_assembly.RAST.CDS.1268_mRNA and bin5.fa_assembly.RAST.CDS.1268.

Fructose and mannose metabolism
- ATP + L-Rhamnulose → ADP + H+ + L-Rhamnulose 1-phosphate in the cytosol. ATP:L-rhamnulose 1-phosphotransferase (EC 2.7.1.5), encoded by bin5.fa_assembly.RAST.CDS.729 and bin5.fa_assembly.RAST.CDS.729_mRNA.
- D-mannose-6-phosphate ⇌ D-Mannose1-phosphate in the cytosol. D-Mannose 6-phosphate 1,6-phosphomutase (EC 5.4.2.8), encoded by bin5.fa_assembly.RAST.CDS.1010 and bin5.fa_assembly.RAST.CDS.1010_mRNA.

Murein Biosynthesis
- H2O + two linked disacharide pentapeptide and tetrapeptide murein units (uncrosslinked, middle of chain) ⇌ D-Alanine + two linked disacharide tetrapeptide murein units (uncrosslinked, middle of chain) in the cytosol. murein D,D-carboxypeptidase (murein5p4p) (periplasm) (EC 3.4.16.4), encoded by bin5.fa_assembly.RAST.CDS.1369_mRNA and bin5.fa_assembly.RAST.CDS.1369 and bin5.fa_assembly.RAST.CDS.1200 and bin5.fa_assembly.RAST.CDS.1200_mRNA.
- H2O + two disacharide linked murein units, pentapeptide crosslinked tetrapeptide (A2pm->D-ala) (middle of chain) ⇌ D-Alanine + two disacharide linked murein units, tetrapeptide corsslinked tetrapeptide (A2pm->D-ala) (middle of chain) in the cytosol. murein D,D-carboxypeptidase (murein5px4p) (periplasm) (EC 3.4.16.4), encoded by bin5.fa_assembly.RAST.CDS.1369_mRNA and bin5.fa_assembly.RAST.CDS.1369 and bin5.fa_assembly.RAST.CDS.1200 and bin5.fa_assembly.RAST.CDS.1200_mRNA.

Biotin metabolism
- ATP + BIOT → PPi + Biotinyl-5-AMP in the cytosol. Biotin:CoA ligase (AMP-forming) (EC 6.3.4.15, 6.3.4.10, 6.2.1.11, 6.3.4.11, 6.3.4.9), encoded by bin5.fa_assembly.RAST.CDS.989.
- Biotinyl-5-AMP + Apo-[carboxylase] ⇌ AMP + H+ + Holo-[carboxylase] in the cytosol. Biotinyl-5'-AMP:apo-[carboxylase] ligase (AMP-forming) (EC 6.3.4.10, 6.3.4.15, 6.3.4.11, 6.3.4.9), encoded by bin5.fa_assembly.RAST.CDS.989.

Inositol phosphate metabolism
- 5-Deoxy glucuronic acid ⇌ DKH in the cytosol. 5-Deoxy-glucuranate isomerase (EC 5.3.1.-), encoded by bin5.fa_assembly.RAST.CDS.613_mRNA and bin5.fa_assembly.RAST.CDS.613.

rubber biosynthesis
- Isopentenyldiphosphate + Farnesyldiphosphate → PPi + H+ + trans,trans,cis-Geranylgeranyl diphosphate in the cytosol. Farnesyl diphosphate:Isopentenyl diphosphate farnesyl cistransferase (EC 2.5.1.-), encoded by bin5.fa_assembly.RAST.CDS.1313 and bin5.fa_assembly.RAST.CDS.1313_mRNA.

Lipopolysaccharide Biosynthesis / Recycling
- 2 O16 antigen undecaprenyl diphosphate ⇌ Bactoprenyl diphosphate + (O16 antigen)x2 undecaprenyl diphosphate in the cytosol. O16 antigen polymerase (periplasm), encoded by bin5.fa_assembly.RAST.CDS.693_mRNA and bin5.fa_assembly.RAST.CDS.693.

glycerol degradation V
- Phosphoenolpyruvate + Glycerone ⇌ Pyruvate + Glycerone-phosphate in the cytosol. Phosphoenolpyruvate:glycerone phosphotransferase (EC 2.7.1.121), encoded by bin5.fa_assembly.RAST.CDS.346.

Sulfur metabolism
- H2O + 3-phosphoadenylylsulfate → Phosphate + APS in the cytosol. 3'-Phospho-5'-adenylyl sulfate 3'-phosphohydrolase (EC 3.1.3.7), encoded by bin5.fa_assembly.RAST.CDS.743_mRNA and bin5.fa_assembly.RAST.CDS.743.
- 3-phosphoadenylylsulfate + trdrd → Adenosine 3-5-bisphosphate + H+ + Sulfite + trdox in the cytosol. adenosine 3',5'-bisphosphate,sulfite:oxidized-thioredoxin oxidoreductase (3'-phosphoadenosine-5'-phosphosulfate -forming) (EC 1.8.4.8), encoded by bin5.fa_assembly.RAST.CDS.1047.

Fatty acid activation
- ATP + CoA + hexadecenoate → PPi + AMP + Hexadecenoyl-CoA in the cytosol. fatty-acid--CoA ligase (hexadecenoate), peroxisomal, encoded by bin5.fa_assembly.RAST.CDS.73_mRNA and bin5.fa_assembly.RAST.CDS.515_mRNA and bin5.fa_assembly.RAST.CDS.769 and bin5.fa_assembly.RAST.CDS.516 and bin5.fa_assembly.RAST.CDS.106_mRNA and bin5.fa_assembly.RAST.CDS.106 and bin5.fa_assembly.RAST.CDS.73 and bin5.fa_assembly.RAST.CDS.516_mRNA and bin5.fa_assembly.RAST.CDS.769_mRNA and bin5.fa_assembly.RAST.CDS.515.
- ATP + CoA + octadecenoate → PPi + AMP + Octadecenoyl-CoA in the cytosol. fatty-acid--CoA ligase (octadecenoate), encoded by bin5.fa_assembly.RAST.CDS.73_mRNA and bin5.fa_assembly.RAST.CDS.515_mRNA and bin5.fa_assembly.RAST.CDS.769 and bin5.fa_assembly.RAST.CDS.516 and bin5.fa_assembly.RAST.CDS.106_mRNA and bin5.fa_assembly.RAST.CDS.106 and bin5.fa_assembly.RAST.CDS.73 and bin5.fa_assembly.RAST.CDS.516_mRNA and bin5.fa_assembly.RAST.CDS.769_mRNA and bin5.fa_assembly.RAST.CDS.515.

Glutathione metabolism
- H2O + Cys-Gly ⇌ Glycine + L-Cysteine in the cytosol. L-cysteinylglycine dipeptidase (EC 3.4.11.23, 3.4.13.18, 3.4.13.-, 3.4.11.1, 3.4.11.2), encoded by bin5.fa_assembly.RAST.CDS.1220_mRNA and bin5.fa_assembly.RAST.CDS.1220.

D-Alanine metabolism
- L-Alanine ⇌ D-Alanine in the cytosol. alanine racemase (EC 5.1.1.1), encoded by bin5.fa_assembly.RAST.CDS.770 and bin5.fa_assembly.RAST.CDS.770_mRNA.

Butanoate metabolism
- ATP + CoA + Acetoacetate → PPi + AMP + H+ + Acetoacetyl-CoA in the cytosol. Acetoacetate:CoA ligase (AMP-forming) (EC 6.2.1.16), encoded by bin5.fa_assembly.RAST.CDS.73_mRNA and bin5.fa_assembly.RAST.CDS.515_mRNA and bin5.fa_assembly.RAST.CDS.769 and bin5.fa_assembly.RAST.CDS.516 and bin5.fa_assembly.RAST.CDS.106_mRNA and bin5.fa_assembly.RAST.CDS.106 and bin5.fa_assembly.RAST.CDS.73 and bin5.fa_assembly.RAST.CDS.516_mRNA and bin5.fa_assembly.RAST.CDS.769_mRNA and bin5.fa_assembly.RAST.CDS.515.

Tyrosine metabolism
- H+ + L-Tyrosine → CO2 + Tyramine in the cytosol. L-tyrosine carboxy-lyase (tyramine-forming) (EC 4.1.1.25, 4.1.1.28), encoded by bin5.fa_assembly.RAST.CDS.1257.
- H+ + L-Dopa → CO2 + Dopamine in the cytosol. 3,4-Dihydroxy-L-phenylalanine carboxy-lyase (EC 4.1.1.25, 4.1.1.28), encoded by bin5.fa_assembly.RAST.CDS.1257.

aerobic respiration I (cytochrome c)
- NADH + H+ + Ubiquinone-8 → NAD + Ubiquinol-8 in the cytosol. dihydronicotinamide adenine dinucleotide-coenzyme Q reductase (EC 1.6.5.2, 1.6.5.3, 1.6.5.9), encoded by bin5.fa_assembly.RAST.CDS.624 and bin5.fa_assembly.RAST.CDS.624_mRNA and bin5.fa_assembly.RAST.CDS.550_mRNA and bin5.fa_assembly.RAST.CDS.550.

acetoin degradation
- NAD + CoA + ACTN ⇌ NADH + Acetyl-CoA + H+ + Acetaldehyde in the cytosol. acetyl-CoA:acetoin O-acetyltransferase (EC 2.3.1.190), encoded by bin5.fa_assembly.RAST.CDS.372.

ophiobolin F biosynthesis
- Isopentenyldiphosphate + Geranylgeranyl diphosphate → PPi + H+ + pendp in the cytosol. geranylgeranyl-diphosphate:isopentenyl-diphosphate transtransferase (EC 2.5.1.81), encoded by bin5.fa_assembly.RAST.CDS.549 and bin5.fa_assembly.RAST.CDS.549_mRNA.

enterobacterial common antigen biosynthesis
- UDP-N-acetylglucosamine + Undecaprenylphosphate ⇌ UMP + Undecaprenyl diphospho N-acetyl-glucosamine in the cytosol. UDP-N-acetyl-D-glucosamine:undecaprenyl-phosphate N-acetyl-D-glucosamine phosphotransferase (EC 2.7.8.33), encoded by bin5.fa_assembly.RAST.CDS.589 and bin5.fa_assembly.RAST.CDS.589_mRNA.

Carbon fixation in photosynthetic organisms
- D-fructose-6-phosphate + Glyceraldehyde3-phosphate ⇌ D-Xylulose5-phosphate + D-Erythrose4-phosphate in the cytosol. D-Fructose 6-phosphate:D-glyceraldehyde-3-phosphate glycolaldehyde transferase (EC 2.2.1.1), encoded by (bin5.fa_assembly.RAST.CDS.1478_mRNA and bin5.fa_assembly.RAST.CDS.1478) or (bin5.fa_assembly.RAST.CDS.1051 and bin5.fa_assembly.RAST.CDS.1051_mRNA and bin5.fa_assembly.RAST.CDS.1477 and bin5.fa_assembly.RAST.CDS.1477_mRNA).
- Sedoheptulose 1,7-bisphosphate → Glycerone-phosphate + D-Erythrose4-phosphate in the cytosol. Sedoheptulose 1,7-bisphosphate D-glyceraldehyde-3-phosphate-lyase (EC 4.1.2.13, 4.1.2.-), no gene assigned.

long-chain fatty acid activation
- ATP + CoA + ocdca → PPi + AMP + H+ + strcoa in the cytosol. acyl-coenzyme A ligase (EC 6.2.1.3), encoded by bin5.fa_assembly.RAST.CDS.73_mRNA and bin5.fa_assembly.RAST.CDS.515_mRNA and bin5.fa_assembly.RAST.CDS.769 and bin5.fa_assembly.RAST.CDS.516 and bin5.fa_assembly.RAST.CDS.106_mRNA and bin5.fa_assembly.RAST.CDS.106 and bin5.fa_assembly.RAST.CDS.73 and bin5.fa_assembly.RAST.CDS.516_mRNA and bin5.fa_assembly.RAST.CDS.769_mRNA and bin5.fa_assembly.RAST.CDS.515.
- ATP + CoA + Myristic acid → PPi + AMP + H+ + Myristoyl-CoA in the cytosol. acyl-coenzyme A ligase (EC 6.2.1.3), encoded by bin5.fa_assembly.RAST.CDS.73_mRNA and bin5.fa_assembly.RAST.CDS.515_mRNA and bin5.fa_assembly.RAST.CDS.769 and bin5.fa_assembly.RAST.CDS.516 and bin5.fa_assembly.RAST.CDS.106_mRNA and bin5.fa_assembly.RAST.CDS.106 and bin5.fa_assembly.RAST.CDS.73 and bin5.fa_assembly.RAST.CDS.516_mRNA and bin5.fa_assembly.RAST.CDS.769_mRNA and bin5.fa_assembly.RAST.CDS.515.

Nucleotide Metabolism
- AMP + Triphosphate ⇌ ADP + PPi in the cytosol. adenylate kinase (Inorganic triphosphate), encoded by bin5.fa_assembly.RAST.CDS.556 and bin5.fa_assembly.RAST.CDS.946_mRNA and bin5.fa_assembly.RAST.CDS.946 and bin5.fa_assembly.RAST.CDS.556_mRNA.

beta-Alanine metabolism
- NADH + 2 H+ + beta-Alanine ⇌ H2O + NAD + 3-Aminopropanal in the cytosol. 3-aminopropanal:NAD+ oxidoreductase (EC 1.2.1.5, 1.2.1.19, 1.2.1.3, 1.2.1.-), encoded by bin5.fa_assembly.RAST.CDS.193_mRNA and bin5.fa_assembly.RAST.CDS.193.

sedoheptulose bisphosphate bypass
- ATP + Sedoheptulose7-phosphate → ADP + H+ + Sedoheptulose 1,7-bisphosphate in the cytosol. ATP:Sedoheptulose 7-phosphate 1-phosphotransferase (EC 2.7.1.11), encoded by bin5.fa_assembly.RAST.CDS.221_mRNA and bin5.fa_assembly.RAST.CDS.221 and bin5.fa_assembly.RAST.CDS.1190_mRNA and bin5.fa_assembly.RAST.CDS.1190.

pentose phosphate pathway (oxidative branch) I
- NADP + D-glucose-6-phosphate → NADPH + H+ + 6-phospho-D-glucono-1-5-lactone in the cytosol. D-glucose-6-phosphate:NADP+ 1-oxidoreductase (EC 1.1.1.363, 1.1.1.49), encoded by bin5.fa_assembly.RAST.CDS.1158_mRNA and bin5.fa_assembly.RAST.CDS.1158.

Sphingolipid metabolism
- L-Serine + H+ + Palmitoyl-CoA → CoA + CO2 + 3-Dehydrosphinganine in the cytosol. Palmitoyl-CoA:L-serine C-palmitoyltransferase (decarboxylating) (EC 2.3.1.50), encoded by bin5.fa_assembly.RAST.CDS.535_mRNA and bin5.fa_assembly.RAST.CDS.535.

S-methyl-5'-thioadenosine degradation III
- H2O + H+ + 5-Methylthioadenosine ⇌ NH3 + 5'-Deoxy-5'-methylthioinosine in the cytosol. S-methyl-5'-thioadenosine amidohydrolase (EC 3.5.4.31), encoded by bin5.fa_assembly.RAST.CDS.1419.

superpathway of branched chain amino acid biosynthesis
- NADP + (2R)-2,3-dihydroxy-3-methylbutanoate ⇌ NADPH + H+ + (2S)-2-hydroxy-2-methyl-3-oxobutanoate in the cytosol. (R)-2,3-Dihydroxy-3-methylbutanoate:NADP+ oxidoreductase (isomerizing) (EC 1.1.1.86), encoded by bin5.fa_assembly.RAST.CDS.644 and bin5.fa_assembly.RAST.CDS.644_mRNA.

thiamine diphosphate biosynthesis I (E. coli)
- 2 H+ + 4-Amino-2-methyl-5-diphosphomethylpyrimidine + (2R,5Z)-4-methyl-5-[2-(phosphonatooxy)ethylidene]-2,5-dihydro-1,3-thiazole-2-carboxylate → CO2 + PPi + Thiamine phosphate in the cytosol. thiamin phosphate synthase (EC 2.5.1.3), encoded by bin5.fa_assembly.RAST.CDS.1492 and bin5.fa_assembly.RAST.CDS.1492_mRNA.

methylerythritol phosphate pathway I
- H2O + 1-Hydroxy-2-methyl-2-butenyl 4-diphosphate + Oxidized-flavodoxins ⇌ 2 H+ + 2-C-methyl-D-erythritol2-4-cyclodiphosphate + Reduced-flavodoxins in the cytosol. [c0] (EC 1.17.7.3), encoded by bin5.fa_assembly.RAST.CDS.1323 and bin5.fa_assembly.RAST.CDS.1323_mRNA.

superpathway of fucose and rhamnose degradation
- 6-deoxy-alpha-L-galactopyranose ⇌ 6-deoxy-beta-L-galactopyranose in the cytosol. RXN0-5298 (EC 5.1.3.29, 5.1.3.-), encoded by bin5.fa_assembly.RAST.CDS.773_mRNA and bin5.fa_assembly.RAST.CDS.773.

Entner-Doudoroff pathway III (semi-phosphorylative)
- H2O + NAD + Glyceraldehyde3-phosphate ⇌ NADH + 2 H+ + 3-Phosphoglycerate in the cytosol. RXN-3443 (EC 1.2.1.3), encoded by bin5.fa_assembly.RAST.CDS.193_mRNA and bin5.fa_assembly.RAST.CDS.193.

thioredoxin pathway
- NADP + Red-Thioredoxin ⇌ NADPH + H+ + Ox-Thioredoxin in the cytosol. NADPH-thioredoxin reductase (EC 1.8.1.9), encoded by bin5.fa_assembly.RAST.CDS.1474 and bin5.fa_assembly.RAST.CDS.1474_mRNA.

thiazole biosynthesis I (facultative anaerobic bacteria)
- C15812 + Adenylated-ThiS-Proteins + 2 Reducedferredoxin → AMP + Sulfur-Carrier-Proteins-ThiI + C-terminal Gly-NH-CH(2)-C(O)SH residue + 2 Oxidizedferredoxin in the cytosol. [c0], encoded by bin5.fa_assembly.RAST.CDS.373_mRNA and bin5.fa_assembly.RAST.CDS.373.

glycogen degradation I
- Phosphate + Maltotetraose ⇌ Glucose-1-phosphate + Amylotriose in the cytosol. maltodextrin phosphorylase (EC 2.4.1.1), encoded by bin5.fa_assembly.RAST.CDS.1295_mRNA and bin5.fa_assembly.RAST.CDS.1295.

thiazole component of thiamine diphosphate biosynthesis I
- L-Cysteine + Sulfur-Carrier-Proteins-ThiI → L-Alanine + C15812 in the cytosol. cysteine:[ThiI sulfur-carrier protein]-L-cysteine sulfurtransferase desulfurase, encoded by bin5.fa_assembly.RAST.CDS.1340_mRNA and bin5.fa_assembly.RAST.CDS.1340.

Transport, Peroxisomal
- NH3 [extracellular space] ⇌ NH3 [cytosol]. Ammonia transport via diffusion, no gene assigned.

Lysine degradation
- 2-Oxo-6-aminocaproate → H2O + H+ + delta1-Piperideine-2-carboxylate in the cytosol. 6-Amino-2-oxohexanoate cyclation, no gene assigned.

aminopropanol phosphate biosynthesis II
- H+ + L-2-Amino-acetoacetate → CO2 + Aminoacetone in the cytosol. L-2-amino-3-oxobutanoate decarboxylation (spontaneous), no gene assigned.

Transport, Golgi Apparatus
- CO2 [extracellular space] ⇌ CO2 [cytosol]. CO2 transporter via diffusion, no gene assigned.

L-lysine degradation VII
- H2O2 + 2-Oxo-6-aminocaproate → H2O + CO2 + 5-Aminopentanoate in the cytosol. RXN-8243, no gene assigned.

Transport, Outer Membrane Porin
- H2S2O3 [cytosol] ⇌ H2S2O3 [extracellular space]. thiosulfate transport via diffusion (extracellular to periplasm), no gene assigned.

superpathway of (Kdo)2-lipid A biosynthesis
- D-Ribulose5-phosphate → D-Arabinose5-phosphate in the cytosol. D-arabinose-5-phosphate aldose-ketose-isomerase (EC 5.3.1.13), no gene assigned.

Fluorobenzoate degradation
- N-Acetyl-D-glucosamine + ATP → ADP + H+ + N-Acetyl-D-glucosamine1-phosphate in the cytosol. ATP:N-acetyl-D-glucosamine 1-phosphotransferase (EC 2.7.1.162), no gene assigned.

Threonine and Lysine Metabolism
- NADPH + NH3 + 2 H+ + tetrahydrodipicolinate → NADP + meso-2,6-Diaminopimelate in the cytosol. diaminopimelate dehydrogenase, no gene assigned.

Valine, leucine, and isoleucine metabolism
- NAD + 2-Isopropylmalate → NADH + CO2 + 4MOP in the cytosol. 3-isopropylmalate dehydrogenase, no gene assigned.

Lipids
- 12 NADPH + Acetyl-CoA + 17 H+ + 6 Malonyl-CoA → 5 H2O + 12 NADP + 7 CoA + 6 CO2 + Myristic acid in the cytosol. b-ketoacyl synthetase (n-C14:0), no gene assigned.

Cell Envelope Biosynthesis
- octanoate + ATP + ACP → Octanoyl-ACP + PPi + AMP + H+ in the cytosol. acyl-[acyl-carrier-protein] synthetase  (n-C8:0) (EC 6.2.1.20, 6.2.1.47), no gene assigned.

Citric Acid Cycle
- Fumarate + 2-Demethylmenaquinol 8 → Succinate + 2-Demethylmenaquinone 8 in the cytosol. fumarate reductase (EC 1.3.99.1), no gene assigned.

Fatty Acid Metabolism
- 6 NADPH + Acetyl-CoA + 8 H+ + 3 Malonyl-CoA → 2 H2O + 6 NADP + 4 CoA + 3 CO2 + octanoate in the cytosol. fatty acid synthase (n-C8:0), lumped reaction, no gene assigned.

adenosylcobalamin biosynthesis II (aerobic)
- S-Adenosyl-L-methionine + UroporphyrinogenIII → Precorrin 1 + S-Adenosyl-homocysteine + H+ in the cytosol. S-adenosyl-L-methionine:uroporphyrinogen-III C-methyltransferase (EC 2.1.1.107), no gene assigned.
- S-Adenosyl-L-methionine + Precorrin 1 → S-Adenosyl-homocysteine + Precorrin 2 in the cytosol. S-adenosyl-L-methionine:precorrin-1 C-methyltransferase (EC 2.1.1.107), no gene assigned.

vancomycin resistance I
- 2 D-Alanine → Ala-Ala + H2O in the cytosol. D-Ala-D-Ala dipeptidase (EC 3.4.17.14, 3.4.13.22), no gene assigned.